# Cardiolipin Biosynthesis CL(16:1(9Z)/16:1(11Z)/20:0/20:1(11Z)) (SMP0011976, PW012834)

Organism: Saccharomyces cerevisiae
Category: Metabolite Pathway / Metabolic

## Reactions
1. Hydrogen Ion + Glycerone phosphate + NADPH => NADP + Glycerol 3-phosphate
2. (2E)-Hexadecenoyl-CoA + Glycerol 3-phosphate => Coenzyme A + 1-palmitoylglycerol 3-phosphate; catalysed by Glycerol-3-phosphate O-acyltransferase (GPT2, SCT1)
3. Palmityl-CoA + 1-palmitoylglycerol 3-phosphate => Coenzyme A + PA(16:1(9Z)/16:1(11Z)); catalysed by oleoyl-CoA: lysophosphatidate acyltransferase (LOA1, ALE1, TGL4, SLC1, TGL5)
4. Transport: PA(16:1(9Z)/16:1(11Z)) [Endoplasmic Reticulum] => PA(16:1(9Z)/16:1(11Z)) [Mitochondrial Outer Membrane]; transporter: ERMES COMPLEX (MMM1, MDM12, MDM10, MDM34)
5. Transport: PA(16:1(9Z)/16:1(11Z)) [Mitochondrial Outer Membrane] => PA(16:1(9Z)/16:1(11Z)) [Inner Membrane]; transporter: Ups1/Mdm35p heterodimer (UPS1, MDM35)
6. Cytidine triphosphate + Hydrogen Ion + PA(16:1(9Z)/16:1(11Z)) => CDP-DG(16:1(9Z)/16:1(11Z)) + Pyrophosphate; catalysed by Phosphatidate cytidylyltransferase (CDS1, TAM41); EC 2.7.7.41
7. CDP-DG(16:1(9Z)/16:1(11Z)) + Glycerol 3-phosphate => Cytidine monophosphate + Hydrogen Ion + PGP(16:1(9Z)/16:1(11Z)); catalysed by CDP-diacylglycerol--glycerol-3-phosphate 3-phosphatidyltransferase (PGS1); EC 2.7.8.5
8. Water + PGP(16:1(9Z)/16:1(11Z)) => Phosphate + PG(16:1(9Z)/16:1(11Z)); catalysed by Phosphatidylglycerophosphatase GEP4, mitochondrial (GEP4); EC 3.1.3.27
9. CDP-DG(20:0/20:1(11Z)) + PG(16:1(9Z)/16:1(11Z)) => Cytidine monophosphate + Hydrogen Ion + CL(16:1(9Z)/16:1(11Z)/20:0/20:1(11Z)); catalysed by Cardiolipin synthase (CMP-forming) (CRD1); EC 2.7.8.41
10. CL(16:1(9Z)/16:1(11Z)/20:0/20:1(11Z)) => CL(16:1(9Z)/16:1(11Z)/20:0/20:1(11Z)) (the change is not specified)
11. CL(16:1(9Z)/16:1(11Z)/20:0/20:1(11Z)) => 1-MLCL(0:0/16:0/16:0/16:0); catalysed by lipase Cldp1 (CENPK1137D_3078)
12. 1-MLCL(0:0/16:0/16:0/16:0) => 2-MLCL(16:0/16:0/16:0/0:0)
13. 2-MLCL(16:0/16:0/16:0/0:0) => 2-MLCL(16:0/16:0/16:0/0:0) (the change is not specified)
14. 2-MLCL(16:0/16:0/16:0/0:0) => CL(16:1(9Z)/16:1(11Z)/20:0/20:1(11Z)); catalysed by transacylase Taz1p (CENPK1137D_1833)

## Proteins
Glycerol-3-phosphate O-acyltransferase 2 (GPT2, P36148); Glycerol-3-phosphate O-acyltransferase 1 (SCT1, P32784); acyl-CoA:lyso-phospholipid acyltransferase (ALE1, Q08548); Probable 1-acyl-sn-glycerol-3-phosphate acyltransferase (SLC1, P33333); Lipase 4 (TGL4, P36165); Lysophosphatidic acid:oleoyl-CoA acyltransferase 1 (LOA1, Q06508); Lipase 5 (TGL5, Q12043); CDP-diacylglycerol--glycerol-3-phosphate 3-phosphatidyltransferase (PGS1, P25578); Phosphatidate cytidylyltransferase, mitochondrial (TAM41, P53230); Phosphatidylglycerophosphatase GEP4, mitochondrial (GEP4, P38812); Protein UPS1, mitochondrial (UPS1, Q05776); Mitochondrial distribution and morphology protein 34 (MDM34, P53083); Phosphatidate cytidylyltransferase (CDS1, P38221); Mitochondrial distribution and morphology protein 35 (MDM35, O60200); Maintenance of mitochondrial morphology protein 1 (MMM1, P41800); Mitochondrial distribution and morphology protein 10 (MDM10, P18409); Mitochondrial distribution and morphology protein 12 (MDM12, Q92328); Cardiolipin synthase (CMP-forming) (CRD1, Q07560); lipase Cldp1 (CENPK1137D_3078, N1P9W4); transacylase Taz1p (CENPK1137D_1833, N1NWI7)

## Metabolites
(2E)-Hexadecenoyl-CoA; 1-MLCL(0:0/16:0/16:0/16:0); 1-palmitoylglycerol 3-phosphate; 2-MLCL(16:0/16:0/16:0/0:0); CDP-DG(16:1(9Z)/16:1(11Z)); CDP-DG(20:0/20:1(11Z)); CL(16:1(9Z)/16:1(11Z)/20:0/20:1(11Z)); Coenzyme A; Cytidine monophosphate; Cytidine triphosphate; Glycerol 3-phosphate; Glycerone phosphate; Hydrogen Ion; NADP; NADPH; PA(16:1(9Z)/16:1(11Z)); PG(16:1(9Z)/16:1(11Z)); PGP(16:1(9Z)/16:1(11Z)); Palmityl-CoA; Phosphate; Pyrophosphate; Water

## Summary
The biosynthesis of cardiolipin (CL) begins in the endoplasmic reticulum. Glycerone phosphate interacts with an NADPH resulting in the release of NADP and glycerol 3-phosphate. Glycerol 3-phosphate reacts with glycerol-3-phosphate O-acyltransferase resulting in the release of 1-acyl-sn-glycerol 3-phosphate (lysophosphatidic acid or LysoPA). The resulting compound reacts with an acyl-CoA via lysophosphatidate acyltransferase, resulting in the release of a phosphatidic acid (PA or 1,2-diacyl-sn-glycerol 3-phosphate). Phosphatidic acid is transported to the mitochondrial outer membrane. Once in, it gets transported into the mitochondrial inner membrane. The phosphatidic acid reacts with cytidine triphosphate through a phosphatidate cytidyltransferase resulting in the release of a CDP-diacylglycerol (CDP-DG). The resulting compound reacts with a glycerol 3-phosphate through a CDP-diacylglycerol-glycerol-3-phosphate 3-phosphatidyltransferase resulting in the release of cytidine monophosphate and phosphatidylglycerophosphate (PGP). PGP reacts with phosphatidylglycerophosphatase GEP4 resulting in the release of phosphatidylglycerol (PG). PG reacts with a CDP-DG through a cardiolipin synthase resulting in the release of CL and cytidine monophosphate. Cardiolipin remodelling begins with the removal of an acyl chain to form 1-monolysocardiolipin (1-MLCL) via the lipase Cld1p. This is followed by the enzyme Taz1p transferring an acyl chain from a phospholipid (e.g. phosphatidylcholine) to reform cardiolipin.

## References
PMID 24184646, PMID 8196651, PMID 7961476, PMID 15210723, PMID 7476212, PMID 8789261, PMID 9169874, PMID 11544256, PMID 8196765, PMID 24374639, PMID 7608137, PMID 1332308, PMID 8972579